Streptomycin biosynthesis - Lactococcus garvieae ATCC 49156
KEGG pathway lgr00521
Organism: Lactococcus garvieae ATCC 49156 (Prokaryotes > Bacteria > Bacilli > Lactococcus)
Projected from a reference pathway through KEGG orthologs, so not all of it need apply to this organism.
Class: Metabolism > Biosynthesis of other secondary metabolites

dTDP-L-Rha biosynthesis, Glc-1P => dTDP-L-Rha (module M00793, complete in this genome)
1) D-Glucose 1-phosphate => dTDP-glucose. dTTP + D-Glucose 1-phosphate <=> Diphosphate + dTDP-glucose (R02328, EC 2.7.7.24). Catalysed by glucose-1-phosphate thymidylyltransferase: LCGT_0109.
2) dTDP-glucose => dTDP-4-oxo-6-deoxy-D-glucose. dTDP-glucose <=> dTDP-4-oxo-6-deoxy-D-glucose + H2O (R06513, EC 4.2.1.46). Catalysed by dTDP-glucose 4,6-dehydratase: LCGT_0112.
3) dTDP-4-oxo-6-deoxy-D-glucose <=> dTDP-4-dehydro-beta-L-rhamnose (R06514, EC 5.1.3.13). Catalysed by dTDP-4-dehydrorhamnose 3,5-epimerase: LCGT_0110.
4) dTDP-4-dehydro-beta-L-rhamnose => dTDP-L-rhamnose. dTDP-L-rhamnose + NADP+ <=> dTDP-4-dehydro-beta-L-rhamnose + NADPH + H+ (R02777, EC 1.1.1.133). Catalysed by dTDP-4-dehydrorhamnose reductase: LCGT_0113, LCGT_0169.

Further reactions
- D-Glucose 1-phosphate <=> D-Glucose 6-phosphate (R08639, EC 5.4.2.2). Catalysed by phosphoglucomutase: LCGT_1574.
- 1D-myo-Inositol 3-phosphate => myo-Inositol. 1D-myo-Inositol 3-phosphate + H2O <=> myo-Inositol + Orthophosphate (R01187, EC 3.1.3.25). Catalysed by myo-inositol-1(or 4)-monophosphatase: LCGT_0337.
- D-Glucose => D-Glucose 6-phosphate. ATP + D-Glucose <=> ADP + D-Glucose 6-phosphate (R00299, EC 2.7.1.2). Catalysed by glucokinase: LCGT_1737.

Modules complete in this genome
- dTDP-L-Rha biosynthesis, Glc-1P => dTDP-L-Rha (M00793)
